De Novo Triacylglycerol Biosynthesis TG(8:0/i-18:0/a-17:0) (PW163976)

Organism: Bos taurus
Category: Metabolic
Propagated by homology from PW038608

Description:
A triglyceride (TG, triacylglycerol, TAG, or triacylglyceride) is an ester derived from glycerol and three fatty acids. Triglycerides are the main constituents of body fat in humans and other animals, as well as vegetable fat. They are also present in the blood to enable the bidirectional transference of adipose fat and blood glucose from the liver, and are a major component of human skin oils. (Wikipedia) De novo biosynthesis of triglycerides is also known as the phosphatidic acid pathway, and it is mainly associated with the liver and adipose tissue. All membrane-localized enzymes are coloured dark green in the image. First, dihydroxyacetone phosphate (or glycerone phosphate) from glycolysis is used by the cytosolic enzyme glycerol-3-phosphate dehydrogenase [NAD(+)] to synthesize sn-glycerol 3-phosphate. Second, the mitochondrial outer membrane enzyme glycerol-3-phosphate acyltransferase esterifies an acyl-group to the sn-1 position of sn-glycerol 3-phosphate to form 1-acyl-sn-glycerol 3-phosphate (lysophosphatidic acid or LPA). The next three steps are localized to the endoplasmic reticulum membrane. The enzyme 1-acyl-sn-glycerol-3-phosphate acyltransferase converts LPA into phosphatidic acid (1,2-diacyl-sn-glycerol 3-phosphate) by esterifying an acyl-group to the sn-2 position of the glycerol backbone. Next, magnesium-dependent phosphatidate phosphatase catalyzes the conversion of phosphatidic acid into diacylglycerol. Last, the enzyme diacylglycerol O-acyltransferase synthesizes triacylglycerol from diacylglycerol and a fatty acyl-CoA.

Reactions among these elements:
1. Dihydroxyacetone phosphate + NADH => Glycerol 3-phosphate + NAD; enzyme: Glycerol-3-phosphate dehydrogenase [NAD(+)], cytoplasmic (GPD1)
2. Octanoyl-CoA + Glycerol 3-phosphate => Coenzyme A + LysoPA(8:0/0:0); enzyme: Glycerol-3-phosphate acyltransferase (GNPAT)
3. LysoPA(8:0/0:0) + Isooctadecanoyl-CoA => Coenzyme A + PA(8:0/i-18:0); enzyme: 1-Acyl-sn-glycerol-3-phosphate acyltransferase (AGPAT1)
4. PA(8:0/i-18:0) + Water => DG(8:0/i-18:0/0:0) + Phosphate; enzyme: Phosphatidate phosphatase
5. DG(8:0/i-18:0/0:0) + Anteisoheptadecanoyl-CoA => TG(8:0/i-18:0/a-17:0) + Coenzyme A; enzyme: Diacylglycerol O-acyltransferase

Proteins:
Glycerol-3-phosphate dehydrogenase [NAD(+)], cytoplasmic (GPD1, Q5EA88)

Metabolites:
Anteisoheptadecanoyl-CoA; Coenzyme A; DG(8:0/i-18:0/0:0); Dihydroxyacetone phosphate; Glycerol 3-phosphate; Hydrogen Ion; Isooctadecanoyl-CoA; LysoPA(8:0/0:0); NAD; NADH; Octanoyl-CoA; PA(8:0/i-18:0); Phosphate; TG(8:0/i-18:0/a-17:0); Water